Methionine and cysteine metabolism in Staphylococcus aureus M0622
Subsystem of AGORA2 Staphylococcus aureus M0622, a genome-scale metabolic model of Staphylococcus aureus M0622, version 2.01. It holds 19 reactions and 20 genes.

- 5 Methyltetrahydropteroyltri L glutamate + S-Adenosyl-L-homocysteine + H+ <-> S-Adenosyl-L-methionine + Tetrahydropteroyltri L glutamate in the cytosol. Methyltransferase (EC 2.1.1.-), encoded by U33_RS05525.
- S-Adenosyl-L-homocysteine + H2O <-> Adenine + S-Ribosyl-L-homocysteine in the cytosol. S-adenosylhomocysteine nucleosidase reversible (EC 3.2.2.9), encoded by U33_RS11435 and U33_RS11435.
- S-Ribosyl-L-homocysteine -> 4,5-dihydroxy-2,3-pentanedione + L-homocysteine in the cytosol. S-ribosylhomocysteine cleavage enzyme (EC 4.4.1.21), encoded by U33_RS14425.
- L-homocysteine + L-serine -> L-cystathionine + H2O in the cytosol. Cystathionine Beta-Synthase (EC 4.2.1.22), encoded by 1158690.3.380_8.peg or 1158690.3.435_5.peg.
- L-cystathionine + H2O -> 2-Oxobutanoate + L-cysteine + Ammonium in the cytosol. Cystathionine G-Lyase (EC 4.4.1.1), encoded by U33_RS05905.
- H2O + O-Succinyl-L-homoserine <-> 2-Oxobutanoate + H+ + Ammonium + Succinate in the cytosol. O-succinylhomoserine lyase (elimination), reversible (EC 4.2.99.9), encoded by U33_RS05540.
- L-cysteine + O-Succinyl-L-homoserine <-> L-cystathionine + H+ + Succinate in the cytosol. O-succinylhomoserine lyase reversible (EC 4.2.99.9), encoded by U33_RS05540.
- L-cystathionine + H2O -> L-homocysteine + Ammonium + Pyruvate in the cytosol. cystathionine b-lyase (EC 4.4.1.8), encoded by U33_RS05535.
- 5-Methyltetrahydrofolate + L-homocysteine -> H+ + L-methionine + 5,6,7,8-Tetrahydrofolate in the cytosol. Methionine Synthase (EC 2.1.1.13), no gene assigned.
- ATP + H2O + L-methionine -> S-Adenosyl-L-methionine + phosphate + Diphosphate in the cytosol. Methionine Adenosyltransferase (EC 2.5.1.6), encoded by U33_RS12345.
- L-Methionine Sulfoxide + Reduced thioredoxin <-> H2O + L-methionine + Oxidized thioredoxin in the cytosol. L-methionine-S-oxide reductase, reversible (EC 1.8.4.13, 1.8.4.14), encoded by U33_RS17000 or U33_RS10585.
- O-Acetyl-L-serine + Reduced thioredoxin + thiosulfate(2-) <-> Acetate + L-cysteine + H+ + Sulfite + Oxidized thioredoxin in the cytosol. cysteine synthase (Thiosulfate) (EC 2.5.1.47), encoded by U33_RS06185 or U33_RS04365.
- L-cysteine + H2O -> Hydrogen sulfide + Ammonium + Pyruvate in the cytosol. Cysteine Desulfhydrase (EC 4.4.1.1), encoded by U33_RS05905 or U33_RS05535.
- O-Acetyl-L-serine + Hydrogen sulfide -> Acetate + L-cysteine + H+ in the cytosol. cysteine synthase (EC 2.5.1.47), encoded by 1158690.3.380_8.peg or 1158690.3.435_5.peg.
- O-Acetyl-L-homoserine + L-cysteine -> Acetate + L-cystathionine + H+ in the cytosol. O-Acetyl-L-homoserine succinate-lyase (adding cysteine) (EC 2.5.1.48), encoded by 1158690.3.306.peg.
- 5 Methyltetrahydropteroyltri L glutamate + L-homocysteine -> L-methionine + Tetrahydropteroyltri L glutamate in the cytosol. 5 methyltetrahydropteroyltriglutamate homocysteine S methyltransferase (EC 2.1.1.14), encoded by 1158690.3.303_18.peg.
- Acetyl-CoA + L-homoserine <-> O-Acetyl-L-homoserine + CoA in the cytosol. homoserine O-trans-acetylase (EC 2.3.1.31), encoded by 1158690.3.2650.peg.
- Acetyl-CoA + L-serine -> O-Acetyl-L-serine + CoA in the cytosol. Serine acetyltransferase (EC 2.3.1.30), encoded by 1158690.3.1285_3.peg or 1158690.3.451_1.peg.
- L-serine -> Ammonium + Pyruvate in the cytosol. L-Serine Ammonia-Lyase Ec:4.3.1.17, encoded by U33_RS16355 and U33_RS16350.